Model Exported from COBRA Toolbox (emilpaulitz/PCM): Pyruvate metabolism
Organism: Arabidopsis thaliana
20 reactions and 6 genes.
The model file names no subsystems; reactions are grouped by the subsystem or pathway that their identifiers have in BiGG, VMH, KEGG or MetaCyc, so a group may be only a fragment of its pathway.

1. ATP:pyruvate,water phosphotransferase
   H2O + ATP + Pyruvate + 0.306794 prot_standard => 2 H+ + Orthophosphate + Phosphoenolpyruvate + Adenosine 5-phosphate  (chloroplast)
   KEGG R00199
   Note: Evidence and GPR from Uniprot or BRENDA

2. acetyl adenylate:CoA acetyltransferase (reversible)
   2 H+ + Adenosine 5-phosphate + [FA0705] CoA 2:0 [Acetyl coenzyme A] + 0.00175458 prot_Q84P21 => CoA + Acetyl adenylate  (chloroplast)
   Genes: OPCL1
   KEGG R00236

3. acetyl adenylate:CoA acetyltransferase
   CoA + 0.00175458 prot_Q84P21 + Acetyl adenylate => 2 H+ + Adenosine 5-phosphate + [FA0705] CoA 2:0 [Acetyl coenzyme A]  (chloroplast)
   Genes: OPCL1
   KEGG R00236

4. acetyl adenylate:CoA acetyltransferase (reversible)
   2 H+ + Adenosine 5-phosphate + [FA0705] CoA 2:0 [Acetyl coenzyme A] + 0.00241989 prot_B9DGD6 => CoA + Acetyl adenylate  (chloroplast)
   Genes: ACS
   KEGG R00236

5. acetyl adenylate:CoA acetyltransferase
   CoA + 0.00241989 prot_B9DGD6 + Acetyl adenylate => 2 H+ + Adenosine 5-phosphate + [FA0705] CoA 2:0 [Acetyl coenzyme A]  (chloroplast)
   Genes: ACS
   KEGG R00236

6. ATP:acetate adenylyltransferase (reversible)
   Diphosphate, Pyrophosphate + 0.00175458 prot_Q84P21 + Acetyl adenylate => 2 H+ + ATP + Acetate  (chloroplast)
   Genes: OPCL1
   KEGG R00316

7. ATP:acetate adenylyltransferase
   2 H+ + ATP + Acetate + 0.00175458 prot_Q84P21 => Diphosphate, Pyrophosphate + Acetyl adenylate  (chloroplast)
   Genes: OPCL1
   KEGG R00316

8. ATP:acetate adenylyltransferase (reversible)
   Diphosphate, Pyrophosphate + 0.00241989 prot_B9DGD6 + Acetyl adenylate => 2 H+ + ATP + Acetate  (chloroplast)
   Genes: ACS
   KEGG R00316

9. ATP:acetate adenylyltransferase
   2 H+ + ATP + Acetate + 0.00241989 prot_B9DGD6 => Diphosphate, Pyrophosphate + Acetyl adenylate  (chloroplast)
   Genes: ACS
   KEGG R00316

10. pyruvaldehyde:NAD+ oxidoreductase;
   H2O + NAD+ + 0.306794 prot_standard + Methylglyoxal => 2 H+ + Pyruvate + NADH  (chloroplast)
   KEGG R00203
   Note: Evidence and GPR from Uniprot or BRENDA

11. ATP:pyruvate,phosphate phosphotransferase
   Orthophosphate + ATP + Pyruvate + 1.947 prot_O23404 => H+ + Phosphoenolpyruvate + Adenosine 5-phosphate + Diphosphate, Pyrophosphate  (chloroplast)
   Genes: PPDK
   KEGG R00206

12. 2-oxopropanal:NADP+ oxidoreductase
   H2O + NADP+ + 0.306794 prot_standard + Methylglyoxal => 2 H+ + Pyruvate + NADPH  (chloroplast)
   KEGG R00205
   Note: Evidence and GPR from Uniprot or BRENDA

13. (S)-malate:NAD+ oxidoreductase (decarboxylating)
   NAD+ + Malate + 0.306794 prot_standard => CO2 + Pyruvate + NADH  (chloroplast)
   KEGG R00214
   Note: Imported from aragem model, gpr from Uniprot

14. (S)-Malate:NADP+ oxidoreductase(oxaloacetate-decarboxylating)
   Malate + NADP+ + 0.00423275 prot_Q9CA83 => CO2 + Pyruvate + NADPH  (chloroplast)
   Genes: NADP-ME4
   KEGG R00216

15. oxaloacetate carboxy-lyase (pyruvate-forming)
   H+ + Oxaloacetate + 0.00423275 prot_Q9CA83 => CO2 + Pyruvate  (chloroplast)
   Genes: NADP-ME4
   KEGG R00217

16. (S)-malate:NADP+ oxidoreductase
   Malate + NADP+ + 0.00882968 prot_Q8H1E2 => H+ + Oxaloacetate + NADPH  (chloroplast)
   Genes: AT5G58330
   KEGG R00343

17. (S)-malate:NADP+ oxidoreductase (reversible)
   H+ + Oxaloacetate + NADPH + 0.00882968 prot_Q8H1E2 => Malate + NADP+  (chloroplast)
   Genes: AT5G58330
   KEGG R00343

18. phosphate:oxaloacetate carboxy-lyase (adding phosphate;phosphoenolpyruvate-forming)
   H+ + Orthophosphate + Oxaloacetate + 0.306794 prot_standard => H2O + CO2 + Phosphoenolpyruvate  (chloroplast)
   KEGG R00345
   Note: Imported from aragem model, gpr from Uniprot

19. (R)-S-Lactoylglutathione methylglyoxal-lyase (isomerizing)
   (R)-S-Lactoylglutathione + 0.153322 prot_Q8W593 => H+ + Glutathione + Methylglyoxal  (chloroplast)
   Genes: AT1G67280
   KEGG R02530

20. (R)-S-Lactoylglutathione methylglyoxal-lyase (isomerizing) (reversible)
   H+ + Glutathione + Methylglyoxal + 0.00597787 prot_Q8W593 => (R)-S-Lactoylglutathione  (chloroplast)
   Genes: AT1G67280
   KEGG R02530

Genes: PPDK, NADP-ME4, OPCL1, ACS, AT5G58330, AT1G67280